Cardiolipin Biosynthesis CL(10:0/17:0/a-17:0/a-25:0) (SMP0600359)

Organism: Rattus norvegicus
Category: Metabolite Pathway / Metabolic
Propagated by homology from SMP0178498

Summary:
Cardiolipin (CL) is an important component of the inner mitochondrial membrane where it constitutes about 20% of the total lipid composition. It is essential for the optimal function of numerous enzymes that are involved in mitochondrial energy metabolism (Wikipedia). Cardiolipin biosynthesis occurs mainly in the mitochondria, but there also exists an alternative synthesis route for CDP-diacylglycerol that takes place in the endoplasmic reticulum. This second route may supplement this pathway. All membrane-localized enzymes are coloured dark green in the image. First, dihydroxyacetone phosphate (or glycerone phosphate) from glycolysis is used by the cytosolic enzyme glycerol-3-phosphate dehydrogenase [NAD(+)] to synthesize sn-glycerol 3-phosphate. Second, the mitochondrial outer membrane enzyme glycerol-3-phosphate acyltransferase esterifies an acyl-group to the sn-1 position of sn-glycerol 3-phosphate to form 1-acyl-sn-glycerol 3-phosphate (lysophosphatidic acid or LPA). Third, the enzyme 1-acyl-sn-glycerol-3-phosphate acyltransferase converts LPA into phosphatidic acid (PA or 1,2-diacyl-sn-glycerol 3-phosphate) by esterifying an acyl-group to the sn-2 position of the glycerol backbone. PA is then transferred to the inner mitochondrial membrane to continue cardiolipin synthesis. Fourth, magnesium-dependent phosphatidate cytidylyltransferase catalyzes the conversion of PA into CDP-diacylglycerol. Fifth, CDP-diacylglycerol--glycerol-3-phosphate 3-phosphatidyltransferase synthesizes phosphatidylglycerophosphate (PGP). Sixth, phosphatidylglycerophosphatase and protein-tyrosine phosphatase dephosphorylates PGP to form phosphatidylglycerol (PG). Last, cardiolipin synthase catalyzes the synthesis of cardiolipin by transferring a phosphatidyl group from a second CDP-diacylglycerol to PG. It requires a divalent metal cation cofactor.

References:
PMID 15057822, PMID 22673903, PMID 15489334, PMID 15632090